One subsystem of AGORA2 Streptococcus pneumoniae SPN072838, a genome-scale metabolic model of Streptococcus pneumoniae SPN072838, version 2.01: 9 reactions and 1 gene.

reaction | equation | compartment | EC | gene rule | PMID
1-deoxy-D-xylulose 5-phosphate synthase | Glyceraldehyde 3-phosphate + H+ + Pyruvate -> CO2 + 1-deoxy-D-xylulose 5-phosphate | cytosol | 4.1.3.37 | - | -
1-deoxy-D-xylulose reductoisomerase | 1-deoxy-D-xylulose 5-phosphate + H+ + NADPH -> 2-C-methyl-D-erythritol 4-phosphate + NADP+ | cytosol | 1.1.1.267 | - | -
2-C-methyl-D-erythritol 4-phosphate cytidylyltransferase | 2-C-methyl-D-erythritol 4-phosphate + CTP + H+ -> 4-(cytidine 5-diphospho)-2-C-methyl-D-erythritol + Diphosphate | cytosol | 2.7.7.60 | SPN072838_RS07580 | -
4-(cytidine 5-diphospho)-2-C-methyl-D-erythritol kinase | 4-(cytidine 5-diphospho)-2-C-methyl-D-erythritol + ATP -> 2-phospho-4-(cytidine 5-diphospho)-2-C-methyl-D-erythritol + ADP + H+ | cytosol | 2.7.1.148 | - | -
2-C-methyl-D-erythritol 2,4-cyclodiphosphate synthase | 2-phospho-4-(cytidine 5-diphospho)-2-C-methyl-D-erythritol -> 2-C-methyl-D-erythritol 2,4-cyclodiphosphate + CMP | cytosol | 4.6.1.12 | - | -
2C-methyl-D-erythritol 2,4 cyclodiphosphate dehydratase | 2-C-methyl-D-erythritol 2,4-cyclodiphosphate + NADH -> 1-hydroxy-2-methyl-2-(E)-butenyl 4-diphosphate + H2O + NAD+ | cytosol | 1.17.7.1 | - | -
1-hydroxy-2-methyl-2-(E)-butenyl 4-diphosphate reductase (dmpp) | 1-hydroxy-2-methyl-2-(E)-butenyl 4-diphosphate + H+ + NADH -> Dimethylallyl diphosphate + H2O + NAD+ | cytosol | 1.17.1.2 | - | -
prenyl transferase | Farnesyl diphosphate + 4 Isopentenyl diphosphate -> all-trans-Heptaprenyl diphosphate + 4 Diphosphate | cytosol | 2.5.1.30 | - | -
all-trans-Heptaprenyltransferase | all-trans-Heptaprenyl diphosphate + Isopentenyl diphosphate -> all-trans-Octaprenyl diphosphate + Diphosphate | cytosol | 2.5.1.90 | - | -

Subsystem: Terpenoid backbone biosynthesis